One subsystem of Borkfalkia_sp904373255_corn_gapFilled_adapted (ParkinsonLab/Chicken_microbiome), a genome-scale metabolic model of an organism or community that the file does not name: 4 reactions and 1 gene.

reaction | equation | compartment | EC | gene rule | PMID
Deoxyguanosine:orthophosphate ribosyltransferase | Phosphate + Deoxyguanosine <=> Guanine + deoxyribose-1-phosphate | cytosol | 2.4.2.2, 2.4.2.4 | k141_51_4453_3167 | -
deoxyuridine:orthophosphate 2-deoxy-D-ribosyltransferase | Phosphate + Deoxyuridine <=> Uracil + deoxyribose-1-phosphate | cytosol | 2.4.2.2, 2.4.2.4 | k141_51_4453_3167 | -
Deoxyinosine:orthophosphate ribosyltransferase | Phosphate + Deoxyinosine <=> HYXN + deoxyribose-1-phosphate | cytosol | 2.4.2.2, 2.4.2.4 | k141_51_4453_3167 | -
L-Fuculose-1-phosphate lactaldehyde-lyase | L-Fuculose1-phosphate <=> Glycerone-phosphate + L-Lactaldehyde | cytosol | 4.1.2.17 | - | -

Subsystem: PWY-8440